pyrimidine conversions in Staphylococcus aureus subsp. aureus NCTC 8325
Subsystem of Staphylococcus_aureus_subsp._aureus_NCTC_8325_SEED_model (yw595/SEED), a genome-scale metabolic model of Staphylococcus aureus subsp. aureus NCTC 8325. It holds 27 reactions and 19 genes.

1. ATP:CMP phosphotransferase, EC 2.7.4.14, 2.7.4.25
   ATP + CMP <-> ADP + CDP  (cytosol)
   Genes: peg.1407

2. ATP:nucleoside-diphosphate phosphatransferase, EC 2.7.4.6
   ATP + CDP <-> ADP + CTP  (cytosol)
   Genes: peg.1395

3. UTP:ammonia ligase(ADP-forming), EC 6.3.4.2
   ATP + NH3 + UTP <-> ADP + Phosphate + CTP + 2 H+  (cytosol)
   Genes: peg.2236

4. 2',3'-Cyclic UMP 3'-nucleotidohydrolase, EC 3.1.4.16
   H2O + 2',3'-Cyclic UMP -> 3'-UMP  (cytosol)
   Genes: (peg.121) or (peg.922)

5. ATP:nucleoside-diphosphate phosphatransferase, EC 2.7.4.6
   ATP + IDP <-> ADP + ITP  (cytosol)
   Genes: peg.1395

6. 2'-Deoxycytidine 5'-monophosphate phosphohydrolase, EC 3.1.3.5
   H2O + dCMP -> Phosphate + H+ + Deoxycytidine  (cytosol)
   Genes: (peg.56) or (peg.827)

7. Deoxycytidine aminohydrolase, EC 3.5.4.5
   H2O + H+ + Deoxycytidine -> NH3 + Deoxyuridine  (cytosol)
   Genes: peg.1617

8. ATP:deoxyuridine 5'-phosphotransferase, EC 2.7.1.21
   ATP + Deoxyuridine <-> ADP + dUMP  (cytosol)
   Genes: peg.2228

9. 5,10-Methylenetetrahydrofolate:dUMP C-methyltransferase, EC 2.1.1.45
   5-10-Methylenetetrahydrofolate + dUMP -> dTMP + Dihydrofolate  (cytosol)
   Genes: peg.1352

10. ATP:dTMP phosphotransferase, EC 2.7.4.9
   ATP + dTMP <-> ADP + dTDP  (cytosol)
   Genes: peg.446

11. ATP:nucleoside-diphosphate phosphatransferase, EC 2.7.4.6
   ATP + dTDP <-> ADP + TTP  (cytosol)
   Genes: peg.1395

12. ATP:thymidine 5'-phosphotransferase, EC 2.7.1.21
   ATP + Thymidine <-> ADP + dTMP  (cytosol)
   Genes: peg.2228

13. Thymidylate 5'-phosphohydrolase, EC 3.1.3.5
   H2O + dTMP -> Phosphate + H+ + Thymidine  (cytosol)
   Genes: (peg.56) or (peg.827)

14. deoxyuridine:orthophosphate 2-deoxy-D-ribosyltransferase, EC 2.4.2.1
   Phosphate + H+ + Deoxyuridine <-> Uracil + deoxyribose-1-phosphate  (cytosol)
   Genes: (peg.112) or (peg.2246) or (peg.2249)

15. UMP:pyrophosphate phosphoribosyltransferase, EC 2.4.2.9
   Uracil + PRPP -> PPi + UMP  (cytosol)
   Genes: peg.1116

16. Uridine 5'-monophosphate phosphohydrolase, EC 3.1.3.5
   H2O + UMP -> Phosphate + H+ + Uridine  (cytosol)
   Genes: (peg.56) or (peg.827)

17. ATP:nucleoside-diphosphate phosphatransferase, EC 2.7.4.6
   ATP + dUDP <-> ADP + dUTP  (cytosol)
   Genes: peg.1395

18. 2',3'-Cyclic CMP 3'-nucleotidohydrolase, EC 3.1.4.16
   H2O + 2',3'-Cyclic CMP -> 3'-CMP  (cytosol)
   Genes: (peg.121) or (peg.922)

19. ATP:nucleoside-diphosphate phosphatransferase, EC 2.7.4.6
   ATP + UDP <-> ADP + UTP  (cytosol)
   Genes: peg.1395

20. UTP:ammonia ligase(ADP-forming), EC 6.3.4.2
   H2O + ATP + L-Glutamine + UTP -> ADP + Phosphate + L-Glutamate + CTP + 2 H+  (cytosol)
   Genes: peg.2236

21. P1,P4-Bis(5'-nucleosyl)-tetraphosphate nucleotidohydrolase, EC 3.6.1.17
   H2O + UppppU -> UTP + UMP  (cytosol)
   Genes: peg.1858

22. TRDR, EC 1.8.1.9
   NADPH + H+ + trdox <-> NADP + trdrd  (cytosol)
   Genes: (peg.1409) or (peg.2508) or (peg.755)

23. ATP:CMP phosphotransferase, EC 2.7.4.14, 2.7.4.25
   ATP + dCMP <-> ADP + dCDP  (cytosol)
   Genes: peg.1407

24. ATP:nucleoside-diphosphate phosphatransferase, EC 2.7.4.6
   ATP + dCDP <-> ADP + dCTP  (cytosol)
   Genes: peg.1395

25. Cytidine-5'-monophosphate phosphohydrolase, EC 3.1.3.5
   H2O + CMP -> Phosphate + H+ + Cytidine  (cytosol)
   Genes: (peg.56) or (peg.827)

26. Cytidine:orthophosphate alpha-D-ribosyltransferase, EC 2.4.2.2
   Phosphate + H+ + Cytidine <-> Cytosine + Ribose 1-phosphate  (cytosol)
   Genes: peg.2246

27. Cytidine aminohydrolase, EC 3.5.4.5
   H2O + H+ + Cytidine -> NH3 + Uridine  (cytosol)
   Genes: peg.1617

Genes: peg.56, peg.827, peg.446, peg.1407, peg.121, peg.922, peg.1395, peg.1352, peg.1617, peg.2228, peg.2246, peg.1858, peg.1409, peg.2508, peg.755, peg.2236, peg.1116, peg.112, peg.2249